One subsystem of AGORA2 Staphylococcus aureus M0102, a genome-scale metabolic model of Staphylococcus aureus M0102, version 2.01: 6 reactions and 4 genes.

- L-3-Cyanoalanine + L-glutamate + H+ <-> gamma-Glutamyl-beta-cyanoalanine + H2O in the cytosol. (5-Glutamyl)-peptide:amino-acid 5-glutamyltransferase (EC 2.3.2.2), encoded by SWO_RS04450.
- L-3-Cyanoalanine + L-glutamate + 2 H+ -> gamma-Glutamyl-3-aminopropiononitrile + CO2 + H2O in the cytosol. (5-Glutamyl)-peptide:amino-acid 5-glutamyltransferase (EC 2.3.2.2), encoded by SWO_RS04450.
- L-cysteinylglycine + H2O -> L-cysteine + Glycine in the cytosol. Alanyl Aminopeptidase (Cys-Gly) (EC 3.4.11.1, 3.4.11.2, 3.4.11.23, 3.4.13.-, 3.4.13.18), encoded by SWO_RS12760 or SWO_RS07945 or SWO_RS10840.
- ATP + L-cysteine + L-glutamate -> ADP + gamma-L-Glutamyl-L-cysteine + H+ + phosphate in the cytosol. Gamma-Glutamylcysteine Synthetase (EC 6.3.2.2), no gene assigned.
- ATP + gamma-L-Glutamyl-L-cysteine + Glycine -> ADP + Reduced glutathione + H+ + phosphate in the cytosol. Glutathione Synthetase (EC 6.3.2.3), no gene assigned.
- L-cysteinylglycine + L-glutamate -> Reduced glutathione + H2O in the cytosol. Gamma-glutamyltransferase (EC 2.3.2.2), encoded by SWO_RS04450.

Subsystem: Glutathione metabolism